Purine metabolism - Corynebacterium diphtheriae NCTC11397
KEGG pathway cdip00230
Organism: Corynebacterium diphtheriae NCTC11397 (Prokaryotes > Bacteria > Actinomycetota > Corynebacterium)
Projected from a reference pathway through KEGG orthologs, so not all of it need apply to this organism.
Class: Metabolism > Nucleotide metabolism

De novo purine biosynthesis, PRPP + glutamine => IMP (module M00048, complete in this genome):
1. 5-Phospho-alpha-D-ribose 1-diphosphate + L-Glutamine => 5-Phosphoribosylamine. 5-Phosphoribosylamine + Diphosphate + L-Glutamate <=> L-Glutamine + 5-Phospho-alpha-D-ribose 1-diphosphate + H2O (R01072, EC 2.4.2.14). Catalysed by amidophosphoribosyltransferase: purF (ERS451417_01940).
2. 5-Phosphoribosylamine => 5'-Phosphoribosylglycinamide. ATP + 5-Phosphoribosylamine + Glycine <=> ADP + Orthophosphate + 5'-Phosphoribosylglycinamide (R04144, EC 6.3.4.13). Catalysed by phosphoribosylamine---glycine ligase: purD (ERS451417_01955).
3. 5'-Phosphoribosylglycinamide => 5'-Phosphoribosyl-N-formylglycinamide. 10-Formyltetrahydrofolate + 5'-Phosphoribosylglycinamide <=> Tetrahydrofolate + 5'-Phosphoribosyl-N-formylglycinamide (R04325, EC 2.1.2.2). Catalysed by phosphoribosylglycinamide formyltransferase 1: purN (ERS451417_00745). Alternatively: Formate + ATP + 5'-Phosphoribosylglycinamide <=> ADP + Orthophosphate + 5'-Phosphoribosyl-N-formylglycinamide (R06974, EC 6.3.1.21). Catalysed by phosphoribosylglycinamide formyltransferase 2: purT (ERS451417_02061).
4. 5'-Phosphoribosyl-N-formylglycinamide => 2-(Formamido)-N1-(5'-phosphoribosyl)acetamidine. ATP + 5'-Phosphoribosyl-N-formylglycinamide + L-Glutamine + H2O <=> ADP + Orthophosphate + 2-(Formamido)-N1-(5'-phosphoribosyl)acetamidine + L-Glutamate (R04463, EC 6.3.5.3). Catalysed by phosphoribosylformylglycinamidine synthase: purL (ERS451417_02159).
5. 2-(Formamido)-N1-(5'-phosphoribosyl)acetamidine => Aminoimidazole ribotide. ATP + 2-(Formamido)-N1-(5'-phosphoribosyl)acetamidine <=> ADP + Orthophosphate + Aminoimidazole ribotide (R04208, EC 6.3.3.1). Catalysed by phosphoribosylformylglycinamidine cyclo-ligase: purM (ERS451417_01939).
6. Aminoimidazole ribotide => 5-Carboxyamino-1-(5-phospho-D-ribosyl)imidazole. ATP + Aminoimidazole ribotide + HCO3- <=> ADP + Orthophosphate + 5-Carboxyamino-1-(5-phospho-D-ribosyl)imidazole (R07404, EC 6.3.4.18). Catalysed by 5-(carboxyamino)imidazole ribonucleotide synthase: purK (ERS451417_00599).
7. 5-Carboxyamino-1-(5-phospho-D-ribosyl)imidazole <=> 1-(5-Phospho-D-ribosyl)-5-amino-4-imidazolecarboxylate (R07405, EC 5.4.99.18). Catalysed by 5-(carboxyamino)imidazole ribonucleotide mutase: purE (ERS451417_00600).
8. 1-(5-Phospho-D-ribosyl)-5-amino-4-imidazolecarboxylate <=> 1-(5'-Phosphoribosyl)-5-amino-4-(N-succinocarboxamide)-imidazole. ATP + 1-(5-Phospho-D-ribosyl)-5-amino-4-imidazolecarboxylate + L-Aspartate <=> ADP + Orthophosphate + 1-(5'-Phosphoribosyl)-5-amino-4-(N-succinocarboxamide)-imidazole (R04591, EC 6.3.2.6). Catalysed by phosphoribosylaminoimidazole-succinocarboxamide synthase: purC (ERS451417_01950).
9. 1-(5'-Phosphoribosyl)-5-amino-4-(N-succinocarboxamide)-imidazole <=> 1-(5'-Phosphoribosyl)-5-amino-4-imidazolecarboxamide. 1-(5'-Phosphoribosyl)-5-amino-4-(N-succinocarboxamide)-imidazole <=> Fumarate + 1-(5'-Phosphoribosyl)-5-amino-4-imidazolecarboxamide (R04559, EC 4.3.2.2). Catalysed by adenylosuccinate lyase: purB (ERS451417_01951).
10. 1-(5'-Phosphoribosyl)-5-amino-4-imidazolecarboxamide => 1-(5'-Phosphoribosyl)-5-formamido-4-imidazolecarboxamide. 10-Formyltetrahydrofolate + 1-(5'-Phosphoribosyl)-5-amino-4-imidazolecarboxamide <=> Tetrahydrofolate + 1-(5'-Phosphoribosyl)-5-formamido-4-imidazolecarboxamide (R04560, EC 2.1.2.3). Catalysed by phosphoribosylaminoimidazolecarboxamide formyltransferase / IMP cyclohydrolase: purH (ERS451417_00746).
11. 1-(5'-Phosphoribosyl)-5-formamido-4-imidazolecarboxamide <=> IMP. IMP + H2O <=> 1-(5'-Phosphoribosyl)-5-formamido-4-imidazolecarboxamide (R01127, EC 3.5.4.10). Catalysed by phosphoribosylaminoimidazolecarboxamide formyltransferase / IMP cyclohydrolase: purH.

Guanine ribonucleotide biosynthesis, IMP => GDP,GTP (module M00050, complete in this genome):
1. IMP => Xanthosine 5'-phosphate. IMP + NAD+ + H2O <=> Xanthosine 5'-phosphate + NADH + H+ (R01130, EC 1.1.1.205). Catalysed by IMP dehydrogenase: guaB (ERS451417_00514), ERS451417_00515.
2. Xanthosine 5'-phosphate => GMP. ATP + Xanthosine 5'-phosphate + Ammonia <=> AMP + Diphosphate + GMP (R01230, EC 6.3.5.2). Catalysed by GMP synthase (glutamine-hydrolysing): guaA_1 (ERS451417_00526), guaA_2 (ERS451417_01285). Alternatively: ATP + Xanthosine 5'-phosphate + L-Glutamine + H2O <=> AMP + Diphosphate + GMP + L-Glutamate (R01231, EC 6.3.5.2). Catalysed by GMP synthase (glutamine-hydrolysing): guaA_1, guaA_2.
3. GMP <=> GDP. ATP + GMP <=> ADP + GDP (R00332, EC 2.7.4.8). Catalysed by guanylate kinase: gmk (ERS451417_01328).
4. GDP <=> GTP. ATP + GDP <=> ADP + GTP (R00330, EC 2.7.4.6). Catalysed by nucleoside-diphosphate kinase: ndk (ERS451417_01799).

Adenine ribonucleotide biosynthesis, IMP => ADP,ATP (module M00049, complete in this genome):
1. IMP => N6-(1,2-Dicarboxyethyl)-AMP. GTP + IMP + L-Aspartate <=> GDP + Orthophosphate + N6-(1,2-Dicarboxyethyl)-AMP (R01135, EC 6.3.4.4). Catalysed by adenylosuccinate synthase: PurA (ERS451417_02066).
2. N6-(1,2-Dicarboxyethyl)-AMP => AMP. N6-(1,2-Dicarboxyethyl)-AMP <=> Fumarate + AMP (R01083, EC 4.3.2.2). Catalysed by adenylosuccinate lyase: purB.
3. AMP <=> ADP. ATP + AMP <=> 2 ADP (R00127, EC 2.7.4.3). Catalysed by adenylate kinase: adk (ERS451417_00475).
4. ADP <=> ATP. ATP + NDP <=> ADP + Nucleoside triphosphate (R00331, EC 2.7.4.6). Catalysed by nucleoside-diphosphate kinase: ndk.

Deoxyribonucleotide biosynthesis, ADP/GDP/CDP/UDP => dATP/dGTP/dCTP/dUTP (module M00053, complete in this genome):
1. ADP => dADP. dADP + Thioredoxin disulfide + H2O <=> Thioredoxin + ADP (R02017, EC 1.17.4.1). Catalysed by ribonucleoside-diphosphate reductase alpha chain: nrdE (ERS451417_01867); ribonucleoside-diphosphate reductase beta chain: nrdF1 (ERS451417_01865), nrdF2 (ERS451417_01944).
2. dADP <=> dATP. ATP + dADP <=> ADP + dATP (R01137, EC 2.7.4.6). Catalysed by nucleoside-diphosphate kinase: ndk.
3. New starting compound: GDP => dGDP. dGDP + Thioredoxin disulfide + H2O <=> GDP + Thioredoxin (R02019, EC 1.17.4.1). Catalysed by ribonucleoside-diphosphate reductase alpha chain: nrdE; ribonucleoside-diphosphate reductase beta chain: nrdF1, nrdF2.
4. dGDP <=> dGTP. ATP + dGDP <=> ADP + dGTP (R01857, EC 2.7.4.6). Catalysed by nucleoside-diphosphate kinase: ndk.
5. New starting compound: CDP => dCDP. dCDP + Thioredoxin disulfide + H2O <=> Thioredoxin + CDP (R02024, EC 1.17.4.1). Catalysed by ribonucleoside-diphosphate reductase alpha chain: nrdE; ribonucleoside-diphosphate reductase beta chain: nrdF1, nrdF2.
6. dCDP => dCTP. ATP + dCDP <=> ADP + dCTP (R02326, EC 2.7.4.6). Catalysed by nucleoside-diphosphate kinase: ndk.
7. New starting compound: UDP => dUDP. dUDP + Thioredoxin disulfide + H2O <=> Thioredoxin + UDP (R02018, EC 1.17.4.1). Catalysed by ribonucleoside-diphosphate reductase alpha chain: nrdE; ribonucleoside-diphosphate reductase beta chain: nrdF1, nrdF2.
8. dUDP => dUTP. ATP + dUDP <=> ADP + dUTP (R02331, EC 2.7.4.6). Catalysed by nucleoside-diphosphate kinase: ndk.

Adenine ribonucleotide degradation, AMP => Urate (module M00958, partly present):
1. AMP => IMP. Reaction R00181. No gene is listed for this step.
2. IMP => Inosine. IMP + H2O <=> Inosine + Orthophosphate (R01126, EC 3.1.3.5). Catalysed by 5'-nucleotidase: nagD_2 (ERS451417_01706).
3. From the substrate of step 1: AMP => Adenosine. AMP + H2O <=> Adenosine + Orthophosphate (R00183, EC 3.1.3.5). Catalysed by 5'-nucleotidase: nagD_2.
4. Adenosine => Inosine. Adenosine + H2O <=> Inosine + Ammonia (R01560, EC 3.5.4.4). Catalysed by adenosine deaminase: add (ERS451417_00570); purine-nucleoside/S-methyl-5'-thioadenosine phosphorylase / adenosine deaminase: yfiH (ERS451417_01616).
5. Inosine <=> Hypoxanthine. Inosine + Orthophosphate <=> Hypoxanthine + alpha-D-Ribose 1-phosphate (R01863, EC 2.4.2.1). Catalysed by purine-nucleoside phosphorylase: deoD (ERS451417_00193); purine-nucleoside/S-methyl-5'-thioadenosine phosphorylase / adenosine deaminase: yfiH.
6. Hypoxanthine => Xanthine. Reaction R01768 or R01769. No gene is listed for this step.
7. Xanthine => Urate. Reaction R02103 or R02107. No gene is listed for this step.

Guanine ribonucleotide degradation, GMP => Urate (module M00959, partly present):
1. GMP => Guanosine. GMP + H2O <=> Guanosine + Orthophosphate (R01227, EC 3.1.3.5). Catalysed by 5'-nucleotidase: nagD_2.
2. Guanosine <=> Guanine. Guanosine + Orthophosphate <=> Guanine + alpha-D-Ribose 1-phosphate (R02147, EC 2.4.2.1). Catalysed by purine-nucleoside phosphorylase: deoD; purine-nucleoside/S-methyl-5'-thioadenosine phosphorylase / adenosine deaminase: yfiH.
3. Guanine => Xanthine. Reaction R01676. No gene is listed for this step.
4. Xanthine => Urate. Reaction R02103 or R02107. No gene is listed for this step.

Further reactions:
  D-Ribose 5-phosphate => 5-Phospho-alpha-D-ribose 1-diphosphate. ATP + D-Ribose 5-phosphate <=> AMP + 5-Phospho-alpha-D-ribose 1-diphosphate (R01049, EC 2.7.6.1). Catalysed by ribose-phosphate pyrophosphokinase: prsA (ERS451417_00803).
  1-(5'-Phosphoribosyl)-5-amino-4-imidazolecarboxamide <=> 5-Amino-4-imidazolecarboxyamide. 1-(5'-Phosphoribosyl)-5-amino-4-imidazolecarboxamide + Diphosphate <=> 5-Amino-4-imidazolecarboxyamide + 5-Phospho-alpha-D-ribose 1-diphosphate (R04378, EC 2.4.2.7). Catalysed by adenine phosphoribosyltransferase: apt (ERS451417_01368).
  Hypoxanthine => IMP. IMP + Diphosphate <=> Hypoxanthine + 5-Phospho-alpha-D-ribose 1-diphosphate (R01132, EC 2.4.2.8). Catalysed by hypoxanthine phosphoribosyltransferase: hpt (ERS451417_02019).
  Adenine <=> Deoxyadenosine. Deoxyadenosine + Orthophosphate <=> Adenine + 2-Deoxy-D-ribose 1-phosphate (R02557, EC 2.4.2.1). Catalysed by purine-nucleoside phosphorylase: deoD.
  dAMP <=> dADP. ATP + dAMP <=> ADP + dADP (R01547, EC 2.7.4.3). Catalysed by adenylate kinase: adk.
  dAMP <=> Deoxyadenosine. dAMP + H2O <=> Deoxyadenosine + Orthophosphate (R02088, EC 3.1.3.5). Catalysed by 5'-nucleotidase: nagD_2.
  Deoxyadenosine => Deoxyinosine. Deoxyadenosine + H2O <=> Deoxyinosine + Ammonia (R02556, EC 3.5.4.4). Catalysed by adenosine deaminase: add.
  Deoxyinosine <=> Hypoxanthine. Deoxyinosine + Orthophosphate <=> Hypoxanthine + 2-Deoxy-D-ribose 1-phosphate (R02748, EC 2.4.2.1). Catalysed by purine-nucleoside phosphorylase: deoD.
  AMP <=> Adenine. AMP + Diphosphate <=> Adenine + 5-Phospho-alpha-D-ribose 1-diphosphate (R00190, EC 2.4.2.7). Catalysed by adenine phosphoribosyltransferase: apt.
  Inosine => Hypoxanthine. Inosine + H2O <=> Hypoxanthine + D-Ribose (R01770, EC 3.2.2.1, 3.2.2.2). Catalysed by purine nucleosidase: rihA_2 (ERS451417_02365); inosine/uridine nucleosidase: iunH (ERS451417_01773).
  Adenosine => Adenine. Adenosine + H2O <=> Adenine + D-Ribose (R01245, EC 3.2.2.1). Catalysed by purine nucleosidase: rihA_2.
  Adenosine <=> Adenine. Adenosine + Orthophosphate <=> Adenine + alpha-D-Ribose 1-phosphate (R01561, EC 2.4.2.1). Catalysed by purine-nucleoside phosphorylase: deoD; purine-nucleoside/S-methyl-5'-thioadenosine phosphorylase / adenosine deaminase: yfiH.
  Xanthine => Xanthosine 5'-phosphate. Xanthosine 5'-phosphate + Diphosphate <=> Xanthine + 5-Phospho-alpha-D-ribose 1-diphosphate (R02142, EC 2.4.2.8). Catalysed by hypoxanthine phosphoribosyltransferase: hpt.
  Xanthosine 5'-phosphate => Xanthosine. Xanthosine 5'-phosphate + H2O <=> Xanthosine + Orthophosphate (R02719, EC 3.1.3.5). Catalysed by 5'-nucleotidase: nagD_2.
  Xanthosine => Xanthine. Xanthosine + H2O <=> Xanthine + D-Ribose (R02143, EC 3.2.2.1). Catalysed by purine nucleosidase: rihA_2.
  Xanthosine <=> Xanthine. Xanthosine + Orthophosphate <=> Xanthine + alpha-D-Ribose 1-phosphate (R02297, EC 2.4.2.1). Catalysed by purine-nucleoside phosphorylase: deoD.
  ADP => P1,P4-Bis(5'-adenosyl)tetraphosphate. ADP + ATP <=> Orthophosphate + P1,P4-Bis(5'-adenosyl)tetraphosphate (R00126, EC 2.7.7.53). Catalysed by ATP adenylyltransferase: ERS451417_01403.
  ATP => 3',5'-Cyclic AMP. ATP <=> 3',5'-Cyclic AMP + Diphosphate (R00089, EC 4.6.1.1). Catalysed by adenylate cyclase: cya (ERS451417_00262).
  ATP => dATP. ATP + Formate <=> dATP + CO2 + H2O (R11634, EC 1.1.98.6). Catalysed by ribonucleoside-triphosphate reductase (formate): nrdD (ERS451417_00388).
  Guanosine => Guanine. Guanosine + H2O <=> Guanine + D-Ribose (R01677, EC 3.2.2.1). Catalysed by purine nucleosidase: rihA_2.
  Guanine => GMP. GMP + Diphosphate <=> Guanine + 5-Phospho-alpha-D-ribose 1-diphosphate (R01229, EC 2.4.2.8). Catalysed by hypoxanthine phosphoribosyltransferase: hpt.
  dGTP => dGMP. dGTP + H2O <=> dGMP + Diphosphate (R01855, EC 3.6.1.-). Catalysed by XTP/dITP diphosphohydrolase: ERS451417_01850.
  dGMP <=> Deoxyguanosine. dGMP + H2O <=> Deoxyguanosine + Orthophosphate (R01968, EC 3.1.3.5). Catalysed by 5'-nucleotidase: nagD_2.
  dGMP <=> dGDP. ATP + dGMP <=> ADP + dGDP (R02090, EC 2.7.4.8). Catalysed by guanylate kinase: gmk.
  N6-Succino-2-amino-2'-deoxyadenylate => dZMP. N6-Succino-2-amino-2'-deoxyadenylate <=> dZMP + Fumarate (R12851, EC 4.3.2.2). Catalysed by adenylosuccinate lyase: purB.
  dZMP => dZDP. dZMP + ATP <=> dZDP + ADP (R12852, EC 2.7.4.8). Catalysed by guanylate kinase: gmk.
  dZDP => dZTP. dZDP + ATP <=> dZTP + ADP (R12853, EC 2.7.4.6). Catalysed by nucleoside-diphosphate kinase: ndk.
  Deoxyguanosine <=> Guanine. Deoxyguanosine + Orthophosphate <=> Guanine + 2-Deoxy-D-ribose 1-phosphate (R01969, EC 2.4.2.1). Catalysed by purine-nucleoside phosphorylase: deoD.
  dGTP => Deoxyguanosine. dGTP + H2O <=> Deoxyguanosine + Triphosphate (R01856, EC 3.1.5.1). Catalysed by dGTPase: dgt (ERS451417_01718).
  GTP => Guanosine 3'-diphosphate 5'-triphosphate. ATP + GTP <=> AMP + Guanosine 3'-diphosphate 5'-triphosphate (R00429, EC 2.7.6.5). Catalysed by GTP diphosphokinase / guanosine-3',5'-bis(diphosphate) 3'-diphosphatase: relA (ERS451417_01367).
  Guanosine 3'-diphosphate 5'-triphosphate <=> Guanosine 3',5'-bis(diphosphate). Guanosine 3'-diphosphate 5'-triphosphate + H2O <=> Guanosine 3',5'-bis(diphosphate) + Orthophosphate (R03409, EC 3.6.1.11, 3.6.1.40). Catalysed by exopolyphosphatase / guanosine-5'-triphosphate,3'-diphosphate pyrophosphatase: ppx2 (ERS451417_00821).
  Guanosine 3',5'-bis(diphosphate) <=> GDP. Guanosine 3',5'-bis(diphosphate) + H2O <=> GDP + Diphosphate (R00336, EC 3.1.7.2). Catalysed by GTP diphosphokinase / guanosine-3',5'-bis(diphosphate) 3'-diphosphatase: relA.
  GTP => 3',5'-Cyclic GMP. GTP <=> 3',5'-Cyclic GMP + Diphosphate (R00434, EC 4.6.1.1). Catalysed by adenylate cyclase: cya.
  GTP => dGTP. GTP + Formate <=> dGTP + CO2 + H2O (R11633, EC 1.1.98.6). Catalysed by ribonucleoside-triphosphate reductase (formate): nrdD.
  IDP <=> ITP. ATP + IDP <=> ADP + ITP (R00722, EC 2.7.4.6). Catalysed by nucleoside-diphosphate kinase: ndk.
  ITP => IMP. ITP + H2O <=> IMP + Diphosphate (R00720, EC 3.6.1.66). Catalysed by XTP/dITP diphosphohydrolase: ERS451417_01850.
  alpha-D-Ribose 1-phosphate <=> D-Ribose 5-phosphate (R01057, EC 5.4.2.2). Catalysed by phosphoglucomutase: pgm (ERS451417_01883).
  XTP => Xanthosine 5'-phosphate. XTP + H2O <=> Xanthosine 5'-phosphate + Diphosphate (R02720, EC 3.6.1.66). Catalysed by XTP/dITP diphosphohydrolase: ERS451417_01850.
  dIDP <=> dITP. ATP + dIDP <=> ADP + dITP (R03530, EC 2.7.4.6). Catalysed by nucleoside-diphosphate kinase: ndk.
  dITP => 2'-Deoxyinosine 5'-phosphate. dITP + H2O <=> 2'-Deoxyinosine 5'-phosphate + Diphosphate (R03531, EC 3.6.1.66). Catalysed by XTP/dITP diphosphohydrolase: ERS451417_01850.
  Adenylyl sulfate => P1,P4-Bis(5'-adenosyl)tetraphosphate. Adenylyl sulfate + ATP <=> Sulfate + P1,P4-Bis(5'-adenosyl)tetraphosphate (R01618, EC 2.7.7.53). Catalysed by ATP adenylyltransferase: ERS451417_01403.

Modules complete in this genome:
  De novo purine biosynthesis, PRPP + glutamine => IMP (M00048)
  Adenine ribonucleotide biosynthesis, IMP => ADP,ATP (M00049)
  Guanine ribonucleotide biosynthesis, IMP => GDP,GTP (M00050)
  Deoxyribonucleotide biosynthesis, ADP/GDP/CDP/UDP => dATP/dGTP/dCTP/dUTP (M00053)
  PRPP biosynthesis, ribose-5P => PRPP (M00005)
